Pathway: Glycerolipid metabolism - Mesorhizobium sp. 8
KEGG pathway mesr00561
Organism: Mesorhizobium sp. 8 (Prokaryotes > Bacteria > Alphaproteobacteria > Mesorhizobium)
Genes are placed on KEGG's reference pathway by orthology. The organism may not use every step.
Only part of this genome's gene assignments is listed here.
Class: Metabolism > Lipid metabolism

Reactions:
  Acyl phosphate + sn-Glycerol 3-phosphate => 1-Acyl-sn-glycerol 3-phosphate. Acyl phosphate + sn-Glycerol 3-phosphate <=> 1-Acyl-sn-glycerol 3-phosphate + Orthophosphate (R12241, EC 2.3.1.275). Catalysed by acyl phosphate:glycerol-3-phosphate acyltransferase: plsY (FGU64_04735).
  Glycerone => Glycerone phosphate. Phosphoenolpyruvate + Glycerone <=> Pyruvate + Glycerone phosphate (R01012, EC 2.7.1.121). Catalysed by phosphoenolpyruvate---glycerone phosphotransferase subunit DhaK: dhaK (FGU64_19830); phosphoenolpyruvate---glycerone phosphotransferase subunit DhaL: dhaL (FGU64_19835).
  D-Glyceraldehyde <=> D-Glycerate. D-Glyceraldehyde + NAD+ + H2O <=> D-Glycerate + NADH + H+ (R01752, EC 1.2.1.3). Catalysed by aldehyde dehydrogenase (NAD+): FGU64_14955, FGU64_16945, FGU64_17010, FGU64_18155.
  D-Glycerate => 2-Phospho-D-glycerate. D-Glycerate + ATP <=> 2-Phospho-D-glycerate + ADP (R08572, EC 2.7.1.165). Catalysed by glycerate 2-kinase: FGU64_17315.
  Acyl-[acyl-carrier protein] => Acyl phosphate. Acyl-[acyl-carrier protein] + Orthophosphate <=> Acyl phosphate + Acyl-carrier protein (R12240, EC 2.3.1.274). Catalysed by phosphate acyltransferase: plsX (FGU64_04870).
